# Metabolic pathways - Bacillus xiamenensis (part 2 of 7)
KEGG pathway bxi01100
Organism: Bacillus xiamenensis (Prokaryotes > Bacteria > Bacilli > Bacillus)
Projected from a reference pathway through KEGG orthologs, so not all of it need apply to this organism.

Glycolysis (Embden-Meyerhof pathway), glucose => pyruvate (module M00001, complete in this genome):
(8) 3-Phospho-D-glycerate <=> 2-Phospho-D-glycerate. 2-Phospho-D-glycerate <=> 3-Phospho-D-glycerate (R01518, EC 5.4.2.11, 5.4.2.12). Catalysed by 2,3-bisphosphoglycerate-dependent phosphoglycerate mutase: BK049_03760; 2,3-bisphosphoglycerate-independent phosphoglycerate mutase: BK049_11485.
(9) 2-Phospho-D-glycerate <=> Phosphoenolpyruvate. 2-Phospho-D-glycerate <=> Phosphoenolpyruvate + H2O (R00658, EC 4.2.1.11). Catalysed by enolase 1/2/3: BK049_11490.
(10) Phosphoenolpyruvate <=> Pyruvate. ATP + Pyruvate <=> ADP + Phosphoenolpyruvate (R00200, EC 2.7.1.40). Catalysed by pyruvate kinase: BK049_14220.

Histidine biosynthesis, PRPP => histidine (module M00026, complete in this genome):
(1) 5-Phospho-alpha-D-ribose 1-diphosphate <=> 1-(5-Phospho-D-ribosyl)-ATP. 1-(5-Phospho-D-ribosyl)-ATP + Diphosphate <=> ATP + 5-Phospho-alpha-D-ribose 1-diphosphate (R01071, EC 2.4.2.17). Catalysed by ATP phosphoribosyltransferase: BK049_11190; ATP phosphoribosyltransferase regulatory subunit: BK049_11185.
(2) 1-(5-Phospho-D-ribosyl)-ATP <=> Phosphoribosyl-AMP. 1-(5-Phospho-D-ribosyl)-ATP + H2O <=> Phosphoribosyl-AMP + Diphosphate (R04035, EC 3.6.1.31). Catalysed by phosphoribosyl-AMP cyclohydrolase / phosphoribosyl-ATP pyrophosphohydrolase: BK049_11220.
(3) Phosphoribosyl-AMP <=> 5-(5-Phospho-D-ribosylaminoformimino)-1-(5-phosphoribosyl)-imidazole-4-carboxamide. Phosphoribosyl-AMP + H2O <=> 5-(5-Phospho-D-ribosylaminoformimino)-1-(5-phosphoribosyl)-imidazole-4-carboxamide (R04037, EC 3.5.4.19). Catalysed by phosphoribosyl-AMP cyclohydrolase / phosphoribosyl-ATP pyrophosphohydrolase: BK049_11220.
(4) 5-(5-Phospho-D-ribosylaminoformimino)-1-(5-phosphoribosyl)-imidazole-4-carboxamide <=> N-(5'-Phospho-D-1'-ribulosylformimino)-5-amino-1-(5''-phospho-D-ribosyl)-4-imidazolecarboxamide (R04640, EC 5.3.1.16). Catalysed by phosphoribosylformimino-5-aminoimidazole carboxamide ribotide isomerase: BK049_11210.
(5) N-(5'-Phospho-D-1'-ribulosylformimino)-5-amino-1-(5''-phospho-D-ribosyl)-4-imidazolecarboxamide <=> D-erythro-1-(Imidazol-4-yl)glycerol 3-phosphate. N-(5'-Phospho-D-1'-ribulosylformimino)-5-amino-1-(5''-phospho-D-ribosyl)-4-imidazolecarboxamide + L-Glutamine <=> D-erythro-1-(Imidazol-4-yl)glycerol 3-phosphate + 1-(5'-Phosphoribosyl)-5-amino-4-imidazolecarboxamide + L-Glutamate (R04558, EC 4.3.2.10). Catalysed by imidazole glycerol-phosphate synthase subunit HisF: BK049_11215; imidazole glycerol-phosphate synthase subunit HisH: BK049_11205.
(6) D-erythro-1-(Imidazol-4-yl)glycerol 3-phosphate <=> 3-(Imidazol-4-yl)-2-oxopropyl phosphate. D-erythro-1-(Imidazol-4-yl)glycerol 3-phosphate <=> 3-(Imidazol-4-yl)-2-oxopropyl phosphate + H2O (R03457, EC 4.2.1.19). Catalysed by imidazoleglycerol-phosphate dehydratase: BK049_11200.
(7) 3-(Imidazol-4-yl)-2-oxopropyl phosphate <=> L-Histidinol phosphate. L-Histidinol phosphate + 2-Oxoglutarate <=> 3-(Imidazol-4-yl)-2-oxopropyl phosphate + L-Glutamate (R03243, EC 2.6.1.9). Catalysed by histidinol-phosphate aminotransferase: BK049_16965.
(8) L-Histidinol phosphate <=> L-Histidinol. L-Histidinol phosphate + H2O <=> L-Histidinol + Orthophosphate (R03013, EC 3.1.3.15). Catalysed by histidinol-phosphatase (PHP family): BK049_13985.
(9) L-Histidinol <=> L-Histidinal. L-Histidinol + NAD+ <=> L-Histidinal + NADH + H+ (R03012, EC 1.1.1.23). Catalysed by histidinol dehydrogenase: BK049_11195.
(10) L-Histidinal <=> L-Histidine. L-Histidinal + H2O + NAD+ <=> L-Histidine + NADH + H+ (R01163, EC 1.1.1.23). Catalysed by histidinol dehydrogenase: BK049_11195.

Lysine biosynthesis, acetyl-DAP pathway, aspartate => lysine (module M00525, complete in this genome):
(1) L-Aspartate <=> 4-Phospho-L-aspartate. ATP + L-Aspartate <=> ADP + 4-Phospho-L-aspartate (R00480, EC 2.7.2.4). Catalysed by aspartate kinase: BK049_00175, BK049_06075, BK049_14470.
(2) 4-Phospho-L-aspartate <=> L-Aspartate 4-semialdehyde. L-Aspartate 4-semialdehyde + Orthophosphate + NADP+ <=> 4-Phospho-L-aspartate + NADPH + H+ (R02291, EC 1.2.1.11). Catalysed by aspartate-semialdehyde dehydrogenase: BK049_00180.
(3) L-Aspartate 4-semialdehyde <=> (2S,4S)-4-Hydroxy-2,3,4,5-tetrahydrodipicolinate. L-Aspartate 4-semialdehyde + Pyruvate <=> (2S,4S)-4-Hydroxy-2,3,4,5-tetrahydrodipicolinate + H2O (R10147, EC 4.3.3.7). Catalysed by 4-hydroxy-tetrahydrodipicolinate synthase: BK049_00170, BK049_12145.
(4) (2S,4S)-4-Hydroxy-2,3,4,5-tetrahydrodipicolinate <=> 2,3,4,5-Tetrahydrodipicolinate. 2,3,4,5-Tetrahydrodipicolinate + NAD+ + H2O <=> (2S,4S)-4-Hydroxy-2,3,4,5-tetrahydrodipicolinate + NADH + H+ (R04198, EC 1.17.1.8). Catalysed by 4-hydroxy-tetrahydrodipicolinate reductase: BK049_17030. Alternatively: 2,3,4,5-Tetrahydrodipicolinate + NADP+ + H2O <=> (2S,4S)-4-Hydroxy-2,3,4,5-tetrahydrodipicolinate + NADPH + H+ (R04199, EC 1.17.1.8). Catalysed by 4-hydroxy-tetrahydrodipicolinate reductase: BK049_17030.
(5) 2,3,4,5-Tetrahydrodipicolinate <=> N-Acetyl-L-2-amino-6-oxopimelate. 2,3,4,5-Tetrahydrodipicolinate + Acetyl-CoA + H2O <=> N-Acetyl-L-2-amino-6-oxopimelate + CoA (R04364, EC 2.3.1.89). Catalysed by tetrahydrodipicolinate N-acetyltransferase: BK049_01480.
(6) N-Acetyl-L-2-amino-6-oxopimelate <=> N6-Acetyl-LL-2,6-diaminoheptanedioate. N6-Acetyl-LL-2,6-diaminoheptanedioate + 2-Oxoglutarate <=> N-Acetyl-L-2-amino-6-oxopimelate + L-Glutamate (R04467, EC 2.6.1.-). Catalysed by aminotransferase: BK049_01605.
(7) N6-Acetyl-LL-2,6-diaminoheptanedioate <=> LL-2,6-Diaminoheptanedioate. N6-Acetyl-LL-2,6-diaminoheptanedioate + H2O <=> Acetate + LL-2,6-Diaminoheptanedioate (R02733, EC 3.5.1.47). Catalysed by N-acetyldiaminopimelate deacetylase: BK049_01475.
(8) LL-2,6-Diaminoheptanedioate <=> meso-2,6-Diaminoheptanedioate (R02735, EC 5.1.1.7). Catalysed by diaminopimelate epimerase: BK049_12585.
(9) meso-2,6-Diaminoheptanedioate <=> L-Lysine. meso-2,6-Diaminoheptanedioate <=> L-Lysine + CO2 (R00451, EC 4.1.1.20). Catalysed by diaminopimelate decarboxylase: BK049_16610.

Methionine biosynthesis, aspartate => homoserine => methionine (module M00017, complete in this genome):
(1) L-Aspartate <=> 4-Phospho-L-aspartate. Reaction R00480 (BK049_00175, BK049_06075, BK049_14470), as in step 1 of module M00525.
(2) 4-Phospho-L-aspartate <=> L-Aspartate 4-semialdehyde. Reaction R02291 (BK049_00180), as in step 2 of module M00525.
(3) L-Aspartate 4-semialdehyde <=> L-Homoserine. L-Homoserine + NAD+ <=> L-Aspartate 4-semialdehyde + NADH + H+ (R01773, EC 1.1.1.3). Catalysed by homoserine dehydrogenase: BK049_12540. Alternatively: L-Homoserine + NADP+ <=> L-Aspartate 4-semialdehyde + NADPH + H+ (R01775, EC 1.1.1.3). Catalysed by homoserine dehydrogenase: BK049_12540.
(4) L-Homoserine <=> O-Succinyl-L-homoserine. Succinyl-CoA + L-Homoserine <=> CoA + O-Succinyl-L-homoserine (R01777, EC 2.3.1.46). Catalysed by homoserine O-succinyltransferase/O-acetyltransferase: BK049_17295.
(5) O-Succinyl-L-homoserine <=> L-Cystathionine. O-Succinyl-L-homoserine + L-Cysteine <=> L-Cystathionine + Succinate (R03260, EC 2.5.1.48). Catalysed by cystathionine gamma-synthase: BK049_02310.
(6) From the product of step 3: L-Homoserine <=> O-Phospho-L-homoserine. ATP + L-Homoserine <=> ADP + O-Phospho-L-homoserine (R01771, EC 2.7.1.39). Catalysed by homoserine kinase: BK049_12550.
(7) O-Phospho-L-homoserine <=> L-Cystathionine. Reaction R13363. No gene is listed for this step.
(8) L-Cystathionine <=> L-Homocysteine. L-Cystathionine + H2O <=> L-Homocysteine + Ammonia + Pyruvate (R01286, EC 4.4.1.13). Catalysed by cysteine-S-conjugate beta-lyase: BK049_02305; cysteine-S-conjugate beta-lyase: BK049_12900.
(9) L-Homocysteine <=> L-Methionine. 5-Methyltetrahydrofolate + L-Homocysteine <=> Tetrahydrofolate + L-Methionine (R00946, EC 2.1.1.13). Catalysed by 5-methyltetrahydrofolate--homocysteine methyltransferase: BK049_02770; methionine synthase / methylenetetrahydrofolate reductase (NADH): BK049_02765. Alternatively: 5-Methyltetrahydropteroyltri-L-glutamate + L-Homocysteine <=> Tetrahydropteroyltri-L-glutamate + L-Methionine (R04405, EC 2.1.1.14). Catalysed by 5-methyltetrahydropteroyltriglutamate--homocysteine methyltransferase: BK049_01935.

Gluconeogenesis, oxaloacetate => fructose-6P (module M00003, complete in this genome):
(1) Oxaloacetate <=> Phosphoenolpyruvate. ATP + Oxaloacetate <=> ADP + Phosphoenolpyruvate + CO2 (R00341, EC 4.1.1.49). Catalysed by phosphoenolpyruvate carboxykinase (ATP): BK049_13600.
(2) Phosphoenolpyruvate <=> 2-Phospho-D-glycerate. Reaction R00658 (BK049_11490), as in step 9 of module M00001.
(3) 2-Phospho-D-glycerate <=> 3-Phospho-D-glycerate. Reaction R01518 (BK049_03760, BK049_11485), as in step 8 of module M00001.
(4) 3-Phospho-D-glycerate <=> 3-Phospho-D-glyceroyl phosphate. Reaction R01512 (BK049_11475), as in step 7 of module M00001.
(5) 3-Phospho-D-glyceroyl phosphate <=> D-Glyceraldehyde 3-phosphate. Reaction R01061 (BK049_11470, BK049_14285), as in step 6 of module M00001. Alternatively: Reaction R01063 (BK049_14285), as in step 6 of module M00001.
(6) D-Glyceraldehyde 3-phosphate <=> Glycerone phosphate. Reaction R01015 (BK049_11480), as in step 5 of module M00001.
(7) Glycerone phosphate + D-Glyceraldehyde 3-phosphate <=> D-Fructose 1,6-bisphosphate. Reaction R01068 (BK049_10115), as in step 4 of module M00001.
(8) D-Fructose 1,6-bisphosphate <=> D-Fructose 6-phosphate. D-Fructose 1,6-bisphosphate + H2O <=> D-Fructose 6-phosphate + Orthophosphate (R00762, EC 3.1.3.11). Catalysed by fructose-1,6-bisphosphatase II: BK049_10130.

Menaquinone biosynthesis, chorismate (+ polyprenyl-PP) => menaquinol (module M00116, complete in this genome):
(1) Chorismate <=> Isochorismate (R01717, EC 5.4.4.2). Catalysed by menaquinone-specific isochorismate synthase: BK049_13435.
(2) Isochorismate <=> 2-Succinyl-5-enolpyruvyl-6-hydroxy-3-cyclohexene-1-carboxylate. Isochorismate + 2-Oxoglutarate <=> 2-Succinyl-5-enolpyruvyl-6-hydroxy-3-cyclohexene-1-carboxylate + CO2 (R08165, EC 2.2.1.9). Catalysed by 2-succinyl-5-enolpyruvyl-6-hydroxy-3-cyclohexene-1-carboxylate synthase: BK049_13440.
(3) 2-Succinyl-5-enolpyruvyl-6-hydroxy-3-cyclohexene-1-carboxylate <=> (1R,6R)-6-Hydroxy-2-succinylcyclohexa-2,4-diene-1-carboxylate. 2-Succinyl-5-enolpyruvyl-6-hydroxy-3-cyclohexene-1-carboxylate <=> (1R,6R)-6-Hydroxy-2-succinylcyclohexa-2,4-diene-1-carboxylate + Pyruvate (R08166, EC 4.2.99.20). Catalysed by 2-succinyl-6-hydroxy-2,4-cyclohexadiene-1-carboxylate synthase: BK049_13445.
(4) (1R,6R)-6-Hydroxy-2-succinylcyclohexa-2,4-diene-1-carboxylate <=> 2-Succinylbenzoate. 2-Succinylbenzoate + H2O <=> (1R,6R)-6-Hydroxy-2-succinylcyclohexa-2,4-diene-1-carboxylate (R04031, EC 4.2.1.113). Catalysed by o-succinylbenzoate synthase: BK049_13460.
(5) 2-Succinylbenzoate <=> 2-Succinylbenzoyl-CoA. ATP + 2-Succinylbenzoate + CoA <=> AMP + Diphosphate + 2-Succinylbenzoyl-CoA (R04030, EC 6.2.1.26). Catalysed by o-succinylbenzoate---CoA ligase: BK049_13455.
(6) 2-Succinylbenzoyl-CoA <=> 1,4-Dihydroxy-2-naphthoyl-CoA. 2-Succinylbenzoyl-CoA <=> 1,4-Dihydroxy-2-naphthoyl-CoA + H2O (R07263, EC 4.1.3.36). Catalysed by naphthoate synthase: BK049_13450.
(7) 1,4-Dihydroxy-2-naphthoyl-CoA <=> 1,4-Dihydroxy-2-naphthoate. 1,4-Dihydroxy-2-naphthoyl-CoA + H2O <=> 1,4-Dihydroxy-2-naphthoate + CoA (R07262, EC 3.1.2.28). Catalysed by 1,4-dihydroxy-2-naphthoyl-CoA hydrolase: BK049_12780.
(8) 1,4-Dihydroxy-2-naphthoate + all-trans-Polyprenyl diphosphate <=> Demethylmenaquinol. all-trans-Polyprenyl diphosphate + 1,4-Dihydroxy-2-naphthoate <=> Demethylmenaquinol + Diphosphate + CO2 (R10757, EC 2.5.1.74). Catalysed by 1,4-dihydroxy-2-naphthoate polyprenyltransferase: BK049_13430.
(9) Demethylmenaquinol <=> Menaquinol. Demethylmenaquinol + S-Adenosyl-L-methionine <=> Menaquinol + S-Adenosyl-L-homocysteine (R09736, EC 2.1.1.163). Catalysed by demethylmenaquinone methyltransferase / 2-methoxy-6-polyprenyl-1,4-benzoquinol methylase: BK049_16900.

C5 isoprenoid biosynthesis, non-mevalonate pathway (module M00096, complete in this genome):
(1) D-Glyceraldehyde 3-phosphate + Pyruvate <=> 1-Deoxy-D-xylulose 5-phosphate. Pyruvate + D-Glyceraldehyde 3-phosphate <=> 1-Deoxy-D-xylulose 5-phosphate + CO2 (R05636, EC 2.2.1.7). Catalysed by 1-deoxy-D-xylulose-5-phosphate synthase: BK049_16130.
(2) 1-Deoxy-D-xylulose 5-phosphate <=> 2-C-Methyl-D-erythritol 4-phosphate. 2-C-Methyl-D-erythritol 4-phosphate + NADP+ <=> 1-Deoxy-D-xylulose 5-phosphate + NADPH + H+ (R05688, EC 1.1.1.267). Catalysed by 1-deoxy-D-xylulose-5-phosphate reductoisomerase: BK049_00305.
(3) 2-C-Methyl-D-erythritol 4-phosphate <=> 4-(Cytidine 5'-diphospho)-2-C-methyl-D-erythritol. 2-C-Methyl-D-erythritol 4-phosphate + CTP <=> 4-(Cytidine 5'-diphospho)-2-C-methyl-D-erythritol + Diphosphate (R05633, EC 2.7.7.60). Catalysed by 2-C-methyl-D-erythritol 4-phosphate cytidylyltransferase: BK049_07625.
(4) 4-(Cytidine 5'-diphospho)-2-C-methyl-D-erythritol <=> 2-Phospho-4-(cytidine 5'-diphospho)-2-C-methyl-D-erythritol. 4-(Cytidine 5'-diphospho)-2-C-methyl-D-erythritol + ATP <=> 2-Phospho-4-(cytidine 5'-diphospho)-2-C-methyl-D-erythritol + ADP (R05634, EC 2.7.1.148). Catalysed by 4-diphosphocytidyl-2-C-methyl-D-erythritol kinase: BK049_07930.
(5) 2-Phospho-4-(cytidine 5'-diphospho)-2-C-methyl-D-erythritol <=> 2-C-Methyl-D-erythritol 2,4-cyclodiphosphate. 2-Phospho-4-(cytidine 5'-diphospho)-2-C-methyl-D-erythritol <=> 2-C-Methyl-D-erythritol 2,4-cyclodiphosphate + CMP (R05637, EC 4.6.1.12). Catalysed by 2-C-methyl-D-erythritol 2,4-cyclodiphosphate synthase: BK049_07620.
(6) 2-C-Methyl-D-erythritol 2,4-cyclodiphosphate <=> 1-Hydroxy-2-methyl-2-butenyl 4-diphosphate. 2-C-Methyl-D-erythritol 2,4-cyclodiphosphate + 2 Reduced ferredoxin <=> 1-Hydroxy-2-methyl-2-butenyl 4-diphosphate + H2O + 2 Oxidized ferredoxin (R08689, EC 1.17.7.1). Catalysed by (E)-4-hydroxy-3-methylbut-2-enyl-diphosphate synthase: BK049_15755. Alternatively: 1-Hydroxy-2-methyl-2-butenyl 4-diphosphate + H2O + Oxidized flavodoxin <=> 2-C-Methyl-D-erythritol 2,4-cyclodiphosphate + Reduced flavodoxin (R10859, EC 1.17.7.3). Catalysed by (E)-4-hydroxy-3-methylbut-2-enyl-diphosphate synthase: BK049_15755.
(7) 1-Hydroxy-2-methyl-2-butenyl 4-diphosphate <=> Isopentenyl diphosphate. 1-Hydroxy-2-methyl-2-butenyl 4-diphosphate + 2 Reduced ferredoxin + 2 H+ <=> Isopentenyl diphosphate + 2 Oxidized ferredoxin + H2O (R05884, EC 1.17.7.4). Catalysed by 4-hydroxy-3-methylbut-2-en-1-yl diphosphate reductase: BK049_15695.
(8) Isopentenyl diphosphate <=> Dimethylallyl diphosphate (R01123, EC 5.3.3.2). Catalysed by isopentenyl-diphosphate Delta-isomerase: BK049_16830.

Heme biosynthesis, bacteria, glutamyl-tRNA => coproporphyrin III => heme (module M00926, complete in this genome):
(1) L-Glutamyl-tRNA(Glu) <=> (S)-4-Amino-5-oxopentanoate. L-Glutamyl-tRNA(Glu) + NADPH + H+ <=> (S)-4-Amino-5-oxopentanoate + tRNA(Glu) + NADP+ (R04109, EC 1.2.1.70). Catalysed by glutamyl-tRNA reductase: BK049_14700.
(2) (S)-4-Amino-5-oxopentanoate <=> 5-Aminolevulinate. 5-Aminolevulinate <=> (S)-4-Amino-5-oxopentanoate (R02272, EC 5.4.3.8). Catalysed by glutamate-1-semialdehyde 2,1-aminomutase: BK049_03890, BK049_14725.
(3) 5-Aminolevulinate <=> Porphobilinogen. 2 5-Aminolevulinate <=> Porphobilinogen + 2 H2O (R00036, EC 4.2.1.24). Catalysed by porphobilinogen synthase: BK049_14720.
(4) Porphobilinogen <=> Hydroxymethylbilane. 4 Porphobilinogen + H2O <=> Hydroxymethylbilane + 4 Ammonia (R00084, EC 2.5.1.61). Catalysed by hydroxymethylbilane synthase: BK049_14710.
(5) Hydroxymethylbilane <=> Uroporphyrinogen III. Hydroxymethylbilane <=> Uroporphyrinogen III + H2O (R03165, EC 4.2.1.75). Catalysed by uroporphyrinogen-III synthase: BK049_14715, BK049_17865.
(6) Uroporphyrinogen III <=> Coproporphyrinogen III. Uroporphyrinogen III <=> Coproporphyrinogen III + 4 CO2 (R03197, EC 4.1.1.37). Catalysed by uroporphyrinogen decarboxylase: BK049_03145.
(7) Coproporphyrinogen III <=> Coproporphyrin III. Coproporphyrinogen III + 3 Oxygen <=> Coproporphyrin III + 3 Hydrogen peroxide (R04178, EC 1.3.3.15). Catalysed by protoporphyrinogen/coproporphyrinogen III oxidase: BK049_03135.
(8) Coproporphyrin III <=> Fe-coproporphyrin III. Fe-coproporphyrin III + 2 H+ <=> Coproporphyrin III + Fe2+ (R11329, EC 4.99.1.9). Catalysed by protoporphyrin/coproporphyrin ferrochelatase: BK049_03140.
(9) Fe-coproporphyrin III <=> Heme. Fe-coproporphyrin III + 2 Hydrogen peroxide <=> Heme + 2 CO2 + 4 H2O (R11522, EC 1.3.98.5). Catalysed by hydrogen peroxide-dependent heme synthase: BK049_09805.

Deoxyribonucleotide biosynthesis, ADP/GDP/CDP/UDP => dATP/dGTP/dCTP/dUTP (module M00053, complete in this genome):
(1) ADP <=> dADP. dADP + Thioredoxin disulfide + H2O <=> Thioredoxin + ADP (R02017, EC 1.17.4.1). Catalysed by ribonucleoside-diphosphate reductase alpha chain: BK049_18525; ribonucleoside-diphosphate reductase beta chain: BK049_18520.
(2) dADP <=> dATP. ATP + dADP <=> ADP + dATP (R01137, EC 2.7.4.6). Catalysed by nucleoside-diphosphate kinase: BK049_16910.
(3) New starting compound: GDP <=> dGDP. dGDP + Thioredoxin disulfide + H2O <=> GDP + Thioredoxin (R02019, EC 1.17.4.1). Catalysed by ribonucleoside-diphosphate reductase alpha chain: BK049_18525; ribonucleoside-diphosphate reductase beta chain: BK049_18520.
(4) dGDP <=> dGTP. ATP + dGDP <=> ADP + dGTP (R01857, EC 2.7.4.6). Catalysed by nucleoside-diphosphate kinase: BK049_16910.
(5) New starting compound: CDP <=> dCDP. dCDP + Thioredoxin disulfide + H2O <=> Thioredoxin + CDP (R02024, EC 1.17.4.1). Catalysed by ribonucleoside-diphosphate reductase alpha chain: BK049_18525; ribonucleoside-diphosphate reductase beta chain: BK049_18520.
(6) dCDP <=> dCTP. ATP + dCDP <=> ADP + dCTP (R02326, EC 2.7.4.6). Catalysed by nucleoside-diphosphate kinase: BK049_16910.
(7) New starting compound: UDP <=> dUDP. dUDP + Thioredoxin disulfide + H2O <=> Thioredoxin + UDP (R02018, EC 1.17.4.1). Catalysed by ribonucleoside-diphosphate reductase alpha chain: BK049_18525; ribonucleoside-diphosphate reductase beta chain: BK049_18520.
(8) dUDP <=> dUTP. ATP + dUDP <=> ADP + dUTP (R02331, EC 2.7.4.6). Catalysed by nucleoside-diphosphate kinase: BK049_16910.

Siroheme biosynthesis, glutamyl-tRNA => siroheme (module M00846, complete in this genome):
(1) L-Glutamyl-tRNA(Glu) <=> (S)-4-Amino-5-oxopentanoate. Reaction R04109 (BK049_14700), as in step 1 of module M00926.
(2) (S)-4-Amino-5-oxopentanoate <=> 5-Aminolevulinate. Reaction R02272 (BK049_03890, BK049_14725), as in step 2 of module M00926.
(3) 5-Aminolevulinate <=> Porphobilinogen. Reaction R00036 (BK049_14720), as in step 3 of module M00926.
(4) Porphobilinogen <=> Hydroxymethylbilane. Reaction R00084 (BK049_14710), as in step 4 of module M00926.
(5) Hydroxymethylbilane <=> Uroporphyrinogen III. Reaction R03165 (BK049_14715, BK049_17865), as in step 5 of module M00926.
(6) Uroporphyrinogen III <=> Precorrin 2. 2 S-Adenosyl-L-methionine + Uroporphyrinogen III <=> 2 S-Adenosyl-L-homocysteine + Precorrin 2 (R03194, EC 2.1.1.107). Catalysed by uroporphyrin-III C-methyltransferase: BK049_00775.
(7) Precorrin 2 <=> Sirohydrochlorin. Precorrin 2 + NAD+ <=> Sirohydrochlorin + NADH + H+ (R03947, EC 1.3.1.76). Catalysed by precorrin-2 dehydrogenase: BK049_00765.
(8) Sirohydrochlorin <=> Siroheme. Siroheme + 2 H+ <=> Fe2+ + Sirohydrochlorin (R02864, EC 4.99.1.4). Catalysed by sirohydrochlorin ferrochelatase: BK049_00770.

PreQ1 biosynthesis, GTP => 7-Aminomethyl-7-deazaguanine (module M00988, complete in this genome):
(1) GTP <=> Formamidopyrimidine nucleoside triphosphate. Reaction R00428 (BK049_08185, BK049_16885, BK049_04460), as in step 1 of module M00126.
(2) Formamidopyrimidine nucleoside triphosphate <=> 2,5-Diaminopyrimidine nucleoside triphosphate. Reaction R05046 (BK049_08185, BK049_16885, BK049_04460), as in step 2 of module M00126.
(3) 2,5-Diaminopyrimidine nucleoside triphosphate <=> 2,5-Diamino-6-(5'-triphosphoryl-3',4'-trihydroxy-2'-oxopentyl)-amino-4-oxopyrimidine. Reaction R05048 (BK049_08185, BK049_16885, BK049_04460), as in step 3 of module M00126.
(4) 2,5-Diamino-6-(5'-triphosphoryl-3',4'-trihydroxy-2'-oxopentyl)-amino-4-oxopyrimidine <=> 7,8-Dihydroneopterin 3'-triphosphate. Reaction R04639 (BK049_08185, BK049_16885, BK049_04460), as in step 4 of module M00126.
(5) 7,8-Dihydroneopterin 3'-triphosphate <=> 6-Carboxy-5,6,7,8-tetrahydropterin. 7,8-Dihydroneopterin 3'-triphosphate + H2O <=> 6-Carboxy-5,6,7,8-tetrahydropterin + Acetaldehyde + Triphosphate (R09959, EC 4.1.2.50). Catalysed by 6-pyruvoyltetrahydropterin/6-carboxytetrahydropterin synthase: BK049_01730, BK049_08180.
(6) 6-Carboxy-5,6,7,8-tetrahydropterin <=> 7-Carboxy-7-carbaguanine. 6-Carboxy-5,6,7,8-tetrahydropterin <=> 7-Carboxy-7-carbaguanine + Ammonia (R10002, EC 4.3.99.3). Catalysed by 7-carboxy-7-deazaguanine synthase: BK049_01725.
(7) 7-Carboxy-7-carbaguanine <=> 7-Cyano-7-carbaguanine. 2 ATP + Ammonia + 7-Carboxy-7-carbaguanine <=> 2 AMP + 2 Diphosphate + 7-Cyano-7-carbaguanine (R09978, EC 6.3.4.20). Catalysed by 7-cyano-7-deazaguanine synthase: BK049_01735.
(8) 7-Cyano-7-carbaguanine <=> 7-Aminomethyl-7-carbaguanine. 7-Aminomethyl-7-carbaguanine + 2 NADP+ <=> 7-Cyano-7-carbaguanine + 2 NADPH + 2 H+ (R07605, EC 1.7.1.13). Catalysed by 7-cyano-7-deazaguanine reductase: BK049_01720.

Shikimate pathway, phosphoenolpyruvate + erythrose-4P => chorismate (module M00022, complete in this genome):
(1) Phosphoenolpyruvate + D-Erythrose 4-phosphate <=> 2-Dehydro-3-deoxy-D-arabino-heptonate 7-phosphate. Phosphoenolpyruvate + D-Erythrose 4-phosphate + H2O <=> 2-Dehydro-3-deoxy-D-arabino-heptonate 7-phosphate + Orthophosphate (R01826, EC 2.5.1.54). Catalysed by 3-deoxy-7-phosphoheptulonate synthase / chorismate mutase: BK049_13915.
(2) 2-Dehydro-3-deoxy-D-arabino-heptonate 7-phosphate <=> 3-Dehydroquinate. 2-Dehydro-3-deoxy-D-arabino-heptonate 7-phosphate <=> 3-Dehydroquinate + Orthophosphate (R03083, EC 4.2.3.4). Catalysed by 3-dehydroquinate synthase: BK049_16925.
(3) 3-Dehydroquinate <=> 3-Dehydroshikimate. 3-Dehydroquinate <=> 3-Dehydroshikimate + H2O (R03084, EC 4.2.1.10). Catalysed by 3-dehydroquinate dehydratase I: BK049_06465; 3-dehydroquinate dehydratase II: BK049_16030.
(4) 3-Dehydroshikimate <=> Shikimate. Shikimate + NADP+ <=> 3-Dehydroshikimate + NADPH + H+ (R02413, EC 1.1.1.25). Catalysed by shikimate dehydrogenase: BK049_15440.
(5) Shikimate <=> Shikimate 3-phosphate. ATP + Shikimate <=> ADP + Shikimate 3-phosphate (R02412, EC 2.7.1.71). Catalysed by shikimate kinase: BK049_06430.
(6) Shikimate 3-phosphate <=> 5-O-(1-Carboxyvinyl)-3-phosphoshikimate. Phosphoenolpyruvate + Shikimate 3-phosphate <=> Orthophosphate + 5-O-(1-Carboxyvinyl)-3-phosphoshikimate (R03460, EC 2.5.1.19). Catalysed by 3-phosphoshikimate 1-carboxyvinyltransferase: BK049_16975.
(7) 5-O-(1-Carboxyvinyl)-3-phosphoshikimate <=> Chorismate. 5-O-(1-Carboxyvinyl)-3-phosphoshikimate <=> Chorismate + Orthophosphate (R01714, EC 4.2.3.5). Catalysed by chorismate synthase: BK049_16920.

UDP-MurNAc biosynthesis, Fru-6P => UDP-MurNAc (module M00995, complete in this genome):
(1) D-Fructose 6-phosphate <=> D-Glucosamine 6-phosphate. L-Glutamine + D-Fructose 6-phosphate <=> L-Glutamate + D-Glucosamine 6-phosphate (R00768, EC 2.6.1.16). Catalysed by glutamine---fructose-6-phosphate transaminase (isomerizing): BK049_07120.
(2) D-Glucosamine 6-phosphate <=> alpha-D-Glucosamine 1-phosphate. alpha-D-Glucosamine 1-phosphate <=> D-Glucosamine 6-phosphate (R02060, EC 5.4.2.10). Catalysed by phosphoglucosamine mutase: BK049_07125.
(3) alpha-D-Glucosamine 1-phosphate <=> N-Acetyl-alpha-D-glucosamine 1-phosphate. Acetyl-CoA + alpha-D-Glucosamine 1-phosphate <=> CoA + N-Acetyl-alpha-D-glucosamine 1-phosphate (R05332, EC 2.3.1.157). Catalysed by bifunctional UDP-N-acetylglucosamine pyrophosphorylase / glucosamine-1-phosphate N-acetyltransferase: BK049_07910.
(4) N-Acetyl-alpha-D-glucosamine 1-phosphate <=> UDP-N-acetyl-alpha-D-glucosamine. UTP + N-Acetyl-alpha-D-glucosamine 1-phosphate <=> Diphosphate + UDP-N-acetyl-alpha-D-glucosamine (R00416, EC 2.7.7.23). Catalysed by bifunctional UDP-N-acetylglucosamine pyrophosphorylase / glucosamine-1-phosphate N-acetyltransferase: BK049_07910.
(5) UDP-N-acetyl-alpha-D-glucosamine <=> UDP-N-acetyl-3-(1-carboxyvinyl)-D-glucosamine. Phosphoenolpyruvate + UDP-N-acetyl-alpha-D-glucosamine <=> UDP-N-acetyl-3-(1-carboxyvinyl)-D-glucosamine + Orthophosphate (R00660, EC 2.5.1.7). Catalysed by UDP-N-acetylglucosamine 1-carboxyvinyltransferase: BK049_10125, BK049_10285.
(6) UDP-N-acetyl-3-(1-carboxyvinyl)-D-glucosamine <=> UDP-N-acetylmuramate. UDP-N-acetylmuramate + NAD+ <=> UDP-N-acetyl-3-(1-carboxyvinyl)-D-glucosamine + NADH + H+ (R03191, EC 1.3.1.98). Catalysed by UDP-N-acetylmuramate dehydrogenase: BK049_00990. Alternatively: UDP-N-acetylmuramate + NADP+ <=> UDP-N-acetyl-3-(1-carboxyvinyl)-D-glucosamine + NADPH + H+ (R03192, EC 1.3.1.98). Catalysed by UDP-N-acetylmuramate dehydrogenase: BK049_00990.

Methylcitrate cycle (module M00982, complete in this genome):
(1) Oxaloacetate + Propanoyl-CoA <=> 2-Methylcitrate. 2-Methylcitrate + CoA <=> Propanoyl-CoA + Oxaloacetate + H2O (R00931, EC 2.3.3.5). Catalysed by 2-methylcitrate synthase: BK049_14240.
(2) 2-Methylcitrate <=> 2-Methyl-trans-aconitate. Reaction R11263. No gene is listed for this step.
(3) 2-Methyl-trans-aconitate <=> (Z)-But-2-ene-1,2,3-tricarboxylate. Reaction R11264. No gene is listed for this step.
  Alternative to steps 2-3: 2-Methylcitrate <=> (Z)-But-2-ene-1,2,3-tricarboxylate. 2-Methylcitrate <=> (Z)-But-2-ene-1,2,3-tricarboxylate + H2O (R04424, EC 4.2.1.79). Catalysed by 2-methylcitrate dehydratase: BK049_17690.
(4) (Z)-But-2-ene-1,2,3-tricarboxylate <=> (2S,3R)-3-Hydroxybutane-1,2,3-tricarboxylate. (2S,3R)-3-Hydroxybutane-1,2,3-tricarboxylate <=> (Z)-But-2-ene-1,2,3-tricarboxylate + H2O (R04425, EC 4.2.1.99). Catalysed by aconitate hydratase A / 2-methylisocitrate dehydratase: BK049_18140.
(5) (2S,3R)-3-Hydroxybutane-1,2,3-tricarboxylate <=> Succinate. (2S,3R)-3-Hydroxybutane-1,2,3-tricarboxylate <=> Pyruvate + Succinate (R00409, EC 4.1.3.30). Catalysed by methylisocitrate lyase: BK049_17695.
(6) Succinate <=> Fumarate. Reaction R02164 (BK049_14505, BK049_14510, BK049_14500), as in step 8 of module M00009.
(7) Fumarate <=> (S)-Malate. Reaction R01082 (BK049_12240), as in step 9 of module M00009.
(8) (S)-Malate <=> Oxaloacetate. Reaction R00342 (BK049_14250), as in step 10 of module M00009.

Ornithine biosynthesis, glutamate => ornithine (module M00028, complete in this genome):
(1) L-Glutamate <=> N-Acetyl-L-glutamate. Acetyl-CoA + L-Glutamate <=> CoA + N-Acetyl-L-glutamate (R00259, EC 2.3.1.1). Catalysed by glutamate N-acetyltransferase / amino-acid N-acetyltransferase: BK049_02675.
(2) N-Acetyl-L-glutamate <=> N-Acetyl-L-glutamate 5-phosphate. ATP + N-Acetyl-L-glutamate <=> ADP + N-Acetyl-L-glutamate 5-phosphate (R02649, EC 2.7.2.8). Catalysed by acetylglutamate kinase: BK049_02670.
(3) N-Acetyl-L-glutamate 5-phosphate <=> N-Acetyl-L-glutamate 5-semialdehyde. N-Acetyl-L-glutamate 5-semialdehyde + Orthophosphate + NADP+ <=> N-Acetyl-L-glutamate 5-phosphate + NADPH + H+ (R03443, EC 1.2.1.38). Catalysed by N-acetyl-gamma-glutamyl-phosphate reductase: BK049_02680.
(4) N-Acetyl-L-glutamate 5-semialdehyde <=> N-Acetylornithine. N-Acetylornithine + 2-Oxoglutarate <=> N-Acetyl-L-glutamate 5-semialdehyde + L-Glutamate (R02283, EC 2.6.1.11). Catalysed by acetylornithine/N-succinyldiaminopimelate aminotransferase: argD (BK049_02665).
(5) N-Acetylornithine <=> L-Ornithine. N-Acetylornithine + H2O <=> Acetate + L-Ornithine (R00669, EC 3.5.1.16). Catalysed by acetylornithine deacetylase: BK049_04715. Alternatively: N-Acetylornithine + L-Glutamate <=> L-Ornithine + N-Acetyl-L-glutamate (R02282, EC 2.3.1.35). Catalysed by glutamate N-acetyltransferase / amino-acid N-acetyltransferase: BK049_02675.

Cysteine biosynthesis, methionine => cysteine (module M00609, complete in this genome):
(1) L-Methionine <=> S-Adenosyl-L-methionine. Reaction R00177 (BK049_13605), as in step 1 of module M00034.
(2) S-Adenosyl-L-methionine <=> S-Adenosyl-L-homocysteine (R10404, EC 2.1.1.-). Catalysed by putative AdoMet-dependent methyltransferase: BK049_15155.
(3) S-Adenosyl-L-homocysteine <=> S-Ribosyl-L-homocysteine. S-Adenosyl-L-homocysteine + H2O <=> S-Ribosyl-L-homocysteine + Adenine (R00194, EC 3.2.2.9). Catalysed by adenosylhomocysteine nucleosidase: BK049_15160.
(4) S-Ribosyl-L-homocysteine <=> L-Homocysteine. S-Ribosyl-L-homocysteine <=> (S)-4,5-Dihydroxypentane-2,3-dione + L-Homocysteine (R01291, EC 4.4.1.21). Catalysed by S-ribosylhomocysteine lyase: BK049_13505.
(5) L-Homocysteine <=> L-Cystathionine. O-Acetyl-L-serine + L-Homocysteine <=> L-Cystathionine + Acetate (R10305, EC 2.5.1.134). Catalysed by cystathionine beta-synthase (O-acetyl-L-serine): BK049_15165.
(6) L-Cystathionine <=> L-Cysteine. L-Cystathionine + H2O <=> L-Cysteine + Ammonia + 2-Oxobutanoate (R01001, EC 4.4.1.1). Catalysed by cystathionine gamma-lyase / homocysteine desulfhydrase: BK049_15170.

Guanine ribonucleotide biosynthesis, IMP => GDP,GTP (module M00050, complete in this genome):
(1) IMP <=> Xanthosine 5'-phosphate. IMP + NAD+ + H2O <=> Xanthosine 5'-phosphate + NADH + H+ (R01130, EC 1.1.1.205). Catalysed by IMP dehydrogenase: BK049_08230.
(2) Xanthosine 5'-phosphate <=> GMP. ATP + Xanthosine 5'-phosphate + Ammonia <=> AMP + Diphosphate + GMP (R01230, EC 6.3.5.2). Catalysed by GMP synthase (glutamine-hydrolysing): BK049_04915. Alternatively: ATP + Xanthosine 5'-phosphate + L-Glutamine + H2O <=> AMP + Diphosphate + GMP + L-Glutamate (R01231, EC 6.3.5.2). Catalysed by GMP synthase (glutamine-hydrolysing): BK049_04915.
(3) GMP <=> GDP. ATP + GMP <=> ADP + GDP (R00332, EC 2.7.4.8). Catalysed by guanylate kinase: BK049_00740.
(4) GDP <=> GTP. ATP + GDP <=> ADP + GTP (R00330, EC 2.7.4.6). Catalysed by nucleoside-diphosphate kinase: BK049_16910.

Pyrimidine ribonucleotide biosynthesis, UMP => UDP/UTP,CDP/CTP (module M00052, complete in this genome):
(1) UMP <=> UDP. ATP + UMP <=> ADP + UDP (R00158, EC 2.7.4.22). Catalysed by uridylate kinase: BK049_00325.
(2) UDP <=> UTP. ATP + UDP <=> ADP + UTP (R00156, EC 2.7.4.6). Catalysed by nucleoside-diphosphate kinase: BK049_16910.
(3) UTP <=> CTP. ATP + UTP + Ammonia <=> ADP + Orthophosphate + CTP (R00571, EC 6.3.4.2). Catalysed by CTP synthase: BK049_10100. Alternatively: ATP + UTP + L-Glutamine + H2O <=> ADP + Orthophosphate + CTP + L-Glutamate (R00573, EC 6.3.4.2). Catalysed by CTP synthase: BK049_10100.
(4) CTP <=> CDP. ATP + CDP <=> ADP + CTP (R00570, EC 2.7.4.6). Catalysed by nucleoside-diphosphate kinase: BK049_16910.

NAD biosynthesis, aspartate => quinolinate => NAD (module M00115, complete in this genome):
(1) L-Aspartate <=> Iminoaspartate. L-Aspartate + Oxygen <=> Iminoaspartate + Hydrogen peroxide (R00481, EC 1.4.3.16). Catalysed by L-aspartate oxidase: BK049_14860.
(2) Iminoaspartate <=> Quinolinate. Quinolinate + 2 H2O + Orthophosphate <=> Iminoaspartate + Glycerone phosphate (R04292, EC 2.5.1.72). Catalysed by quinolinate synthase: BK049_14870.
